# Protein export - Helicobacter pylori SJM180
KEGG pathway hpm03060
Organism: Helicobacter pylori SJM180 (Prokaryotes > Bacteria > Campylobacterota > Helicobacter)
The steps and any description are KEGG's general ones. This genome's genes are matched to them by orthology.
Class: Genetic Information Processing > Folding, sorting and degradation

## Genes
secY (HPSJM_06520): preprotein translocase subunit SecY [K03076]
secE (HPSJM_06015): preprotein translocase subunit SecE [K03073]
secG (HPSJM_06275): preprotein translocase subunit SecG [K03075]
secD (HPSJM_08015): preprotein translocase subunit SecD [K03072]
secF (HPSJM_08010): preprotein translocase subunit SecF [K03074]
yajC (HPSJM_08020): preprotein translocase subunit YajC [K03210]
HPSJM_07365: putative inner membrane protein translocase component YidC [K03217]
HPSJM_03980: preprotein translocase subunit SecA [K03070; EC 7.4.2.8]
HPSJM_05725: signal recognition particle protein [K03106; EC 3.6.5.4]
HPSJM_03870: cell division protein (ftsY) [K03110]
HPSJM_01715: Sec-independent protein translocase protein tatA/E-like protein [K03116]
HPSJM_02045: sec-independent translocase [K03117]
HPSJM_02040: twin arginine-targeting protein translocase TatC [K03118]
HPSJM_02915: signal peptidase I (lepB) [K03100; EC 3.4.21.89]
lspA (HPSJM_00430): lipoprotein signal peptidase [K03101; EC 3.4.23.36]
